# Cardiolipin Biosynthesis CL(18:1(9Z)/22:5(7Z,10Z,13Z,16Z,19Z)/20:4(5Z,8Z,11Z,14Z)/22:6(4Z,7Z,10Z,13Z,16Z,19Z)) (SMP0216203, PW217896)

Organism: Homo sapiens
Category: Metabolic

## Summary
Cardiolipin (CL) is an important component of the inner mitochondrial membrane where it constitutes about 20% of the total lipid composition. It is essential for the optimal function of numerous enzymes that are involved in mitochondrial energy metabolism (Wikipedia). Cardiolipin biosynthesis occurs mainly in the mitochondria, but there also exists an alternative synthesis route for CDP-diacylglycerol that takes place in the endoplasmic reticulum. This second route may supplement this pathway. All membrane-localized enzymes are coloured dark green in the image. First, dihydroxyacetone phosphate (or glycerone phosphate) from glycolysis is used by the cytosolic enzyme glycerol-3-phosphate dehydrogenase [NAD(+)] to synthesize sn-glycerol 3-phosphate. Second, the mitochondrial outer membrane enzyme glycerol-3-phosphate acyltransferase esterifies an acyl-group to the sn-1 position of sn-glycerol 3-phosphate to form 1-acyl-sn-glycerol 3-phosphate (lysophosphatidic acid or LPA). Third, the enzyme 1-acyl-sn-glycerol-3-phosphate acyltransferase converts LPA into phosphatidic acid (PA or 1,2-diacyl-sn-glycerol 3-phosphate) by esterifying an acyl-group to the sn-2 position of the glycerol backbone. PA is then transferred to the inner mitochondrial membrane to continue cardiolipin synthesis. Fourth, magnesium-dependent phosphatidate cytidylyltransferase catalyzes the conversion of PA into CDP-diacylglycerol. Fifth, CDP-diacylglycerol--glycerol-3-phosphate 3-phosphatidyltransferase synthesizes phosphatidylglycerophosphate (PGP). Sixth, phosphatidylglycerophosphatase and protein-tyrosine phosphatase dephosphorylates PGP to form phosphatidylglycerol (PG). Last, cardiolipin synthase catalyzes the synthesis of cardiolipin by transferring a phosphatidyl group from a second CDP-diacylglycerol to PG. It requires a divalent metal cation cofactor.

## Reactions among these elements
1. Dihydroxyacetone phosphate + NADH => Glycerol 3-phosphate + NAD; catalyst: Glycerol-3-phosphate dehydrogenase [NAD(+)], cytoplasmic (GPD1)
2. Oleoyl-CoA + Glycerol 3-phosphate => Coenzyme A + LysoPA(18:1(9Z)/0:0); catalyst: Glycerol-3-phosphate acyltransferase (GPAM), glycerol-3-phosphate acyltransferase
3. LysoPA(18:1(9Z)/0:0) + Clupanodonoyl-CoA => PA(18:1(9Z)/22:5(7Z,10Z,13Z,16Z,19Z)) + Coenzyme A; catalyst: 1-Acyl-sn-glycerol-3-phosphate acyltransferase epsilon (AGPAT5)
4. Cytidine triphosphate + PA(18:1(9Z)/22:5(7Z,10Z,13Z,16Z,19Z)) => Pyrophosphate + CDP-DG(18:1(9Z)/22:5(7Z,10Z,13Z,16Z,19Z)); catalyst: Phosphatidate cytidylyltransferase 2 (CDS2)
5. CDP-DG(18:1(9Z)/22:5(7Z,10Z,13Z,16Z,19Z)) + Glycerol 3-phosphate => PGP(18:1(9Z)/22:5(7Z,10Z,13Z,16Z,19Z)) + Cytidine monophosphate; catalyst: CDP-diacylglycerol--glycerol-3-phosphate 3-phosphatidyltransferase, mitochondrial (PGS1)

## Proteins
Glycerol-3-phosphate dehydrogenase [NAD(+)], cytoplasmic (GPD1, P21695); 1-Acyl-sn-glycerol-3-phosphate acyltransferase epsilon (AGPAT5, Q9NUQ2); Phosphatidate cytidylyltransferase 2 (CDS2, O95674); CDP-diacylglycerol--glycerol-3-phosphate 3-phosphatidyltransferase, mitochondrial (PGS1, Q32NB8); Phosphatidylglycerophosphatase and protein-tyrosine phosphatase 1 (PTPMT1, Q8WUK0); Cardiolipin synthase (CRLS1, Q9UJA2); Glycerol-3-phosphate acyltransferase

## Genes in the diagram
GPAM

## Metabolites
CDP-DG(18:1(9Z)/22:5(7Z,10Z,13Z,16Z,19Z)); CDP-DG(20:4(5Z,8Z,11Z,14Z)/22:6(4Z,7Z,10Z,13Z,16Z,19Z)); Clupanodonoyl-CoA; Coenzyme A; Cytidine monophosphate; Cytidine triphosphate; Dihydroxyacetone phosphate; Glycerol 3-phosphate; Hydrogen Ion; LysoPA(18:1(9Z)/0:0); NAD; NADH; Oleoyl-CoA; PA(18:1(9Z)/22:5(7Z,10Z,13Z,16Z,19Z)); PG(16:0/16:0); PGP(18:1(9Z)/22:5(7Z,10Z,13Z,16Z,19Z)); Phosphate; Pyrophosphate; Water

## References
PMID 16678169, PMID 21173190, PMID 22409430, PMID 16460752, PMID 24549054, PMID 7772607, PMID 14702039, PMID 17974005